HOT1A3_3OrMore_gapfill_model_SEED_model (wosnat/HOT1A3-model): Purine metabolism
Organism: an organism or community that the file does not name
72 reactions and 53 genes.
The model file names no subsystems; reactions are grouped by the subsystem or pathway that their identifiers have in BiGG, VMH, KEGG or MetaCyc, so a group may be only a fragment of its pathway.

1. ATP phosphohydrolase (protein-secreting) (rxn00062_c0), EC 3.6.1.15, 3.6.1.3, 3.6.1.5
   H2O + ATP => ADP + Phosphate + H+  (cytosol_0)
   Genes: ACZ81_RS03565

2. XTP pyrophosphohydrolase (rxn01962_c0), EC 3.6.1.-, 3.6.1.19, 3.6.1.66
   H2O + XTP => PPi + 2 H+ + XMP  (cytosol_0)
   Genes: ACZ81_RS04510

3. Xanthosine-5'-phosphate:L-glutamine amido-ligase (AMP-forming) (rxn00917_c0), EC 6.3.5.2
   H2O + ATP + L-Glutamine + XMP => PPi + AMP + L-Glutamate + 3 H+ + GMP  (cytosol_0)
   Genes: ACZ81_RS13425

4. Guanosine 5'-monophosphate phosphohydrolase (rxn00913_c0), EC 3.1.3.5
   H2O + GMP => Phosphate + Guanosine  (cytosol_0)
   Genes: ACZ81_RS19360

5. guanosine phosphate alpha D ribosyltransferase (rxn01548_c0), EC 2.4.2.1, 2.4.2.15
   Phosphate + Guanosine <=> Guanine + Ribose 1-phosphate  (cytosol_0)
   Genes: ACZ81_RS05325

6. GMP diphosphate 5 phospho alpha D ribosyltransferase (rxn00915_c0), EC 2.4.2.22, 2.4.2.7, 2.4.2.8
   PRPP + Guanine => PPi + H+ + GMP  (cytosol_0)
   Genes: ACZ81_RS12820

7. ATP GMP phosphotransferase (rxn00239_c0), EC 2.7.4.8
   ATP + H+ + GMP <=> ADP + GDP  (cytosol_0)
   Genes: ACZ81_RS00535

8. Guanine aminohydrolase (rxn01225_c0), EC 3.5.4.3
   H2O + H+ + Guanine => NH3 + XAN  (cytosol_0)
   Genes: ACZ81_RS07780

9. hypoxanthine NAD plus oxidoreductase (rxn01297_c0), EC 1.17.1.4
   H2O + NAD + HYXN <=> NADH + H+ + XAN  (cytosol_0)
   Genes: ACZ81_RS14180 or ACZ81_RS07800 or ACZ81_RS07805

10. xanthine:NAD+ oxidoreductase (rxn01522_c0), EC 1.1.1.204, 1.17.1.4
   H2O + NAD + XAN => NADH + H+ + Urate  (cytosol_0)
   Genes: ACZ81_RS07805 or ACZ81_RS07800 or ACZ81_RS14180

11. Xanthosine:orthophosphate ribosyltransferase (rxn01649_c0), EC 2.4.2.-, 2.4.2.1
   Phosphate + Xanthosine <=> XAN + Ribose 1-phosphate  (cytosol_0)
   Genes: ACZ81_RS05325

12. inosine phosphate alpha D ribosyltransferase (rxn01358_c0), EC 2.4.2.1, 2.4.2.15
   Phosphate + Inosine <=> HYXN + Ribose 1-phosphate  (cytosol_0)
   Genes: ACZ81_RS05325

13. Adenosine phosphate alpha D ribosyltransferase (rxn01138_c0), EC 2.4.2.1
   Phosphate + Adenosine <=> Adenine + Ribose 1-phosphate  (cytosol_0)
   Genes: ACZ81_RS05325

14. Adenine aminohydrolase (rxn00926_c0), EC 3.5.4.2
   H2O + H+ + Adenine => NH3 + HYXN  (cytosol_0)
   Genes: ACZ81_RS15165 or ACZ81_RS07830

15. AMP phosphoribohydrolase (rxn00131_c0), EC 3.2.2.4
   H2O + AMP <=> ribose-5-phosphate + Adenine  (cytosol_0)
   Genes: ACZ81_RS04755

16. AMP diphosphate phospho D ribosyltransferase (rxn00139_c0), EC 2.4.2.7, 2.4.2.8
   PRPP + Adenine => PPi + AMP + H+  (cytosol_0)
   Genes: ACZ81_RS12820

17. Xanthosine-5'-phosphate:ammonia ligase (AMP-forming) (rxn00916_c0), EC 6.3.4.1, 6.3.5.2
   ATP + NH3 + XMP => PPi + AMP + 3 H+ + GMP  (cytosol_0)
   Genes: ACZ81_RS13425

18. Xanthosine 5'-phosphate phosphohydrolase (rxn01961_c0), EC 3.1.3.5
   H2O + XMP => Phosphate + Xanthosine  (cytosol_0)
   Genes: ACZ81_RS19360

19. IMP:NAD+ oxidoreductase (rxn00834_c0), EC 1.1.1.205
   H2O + NAD + IMP <=> NADH + H+ + XMP  (cytosol_0)
   Genes: ACZ81_RS13430

20. ATP:AMP phosphotransferase (rxn00097_c0), EC 2.7.4.3
   2 ADP => ATP + AMP + H+  (cytosol_0)
   Genes: ACZ81_RS12780

21. dGTP pyruvate 2 O phosphotransferase (rxn01354_c0), EC 2.7.1.40
   Pyruvate + dGTP <=> Phosphoenolpyruvate + H+ + dGDP  (cytosol_0)
   Genes: ACZ81_RS11765

22. dATP pyruvate 2 O phosphotransferase (rxn00840_c0), EC 2.7.1.40
   Pyruvate + dATP <=> Phosphoenolpyruvate + H+ + dADP  (cytosol_0)
   Genes: ACZ81_RS11765

23. ATP dAMP phosphotransferase (rxn01127_c0), EC 2.7.4.11, 2.7.4.3
   ATP + H+ + dAMP <=> ADP + dADP  (cytosol_0)
   Genes: ACZ81_RS12780

24. ATP:(d)GMP phosphotransferase (rxn01509_c0), EC 2.7.4.12, 2.7.4.8
   ATP + H+ + dGMP <=> ADP + dGDP  (cytosol_0)
   Genes: ACZ81_RS00535

25. 2'-Deoxyguanosine 5'-monophosphate phosphohydrolase (rxn01445_c0), EC 3.1.3.5
   H2O + dGMP => Phosphate + Deoxyguanosine  (cytosol_0)
   Genes: ACZ81_RS19360

26. dGTP triphosphohydrolase (rxn01352_c0), EC 3.1.5.1
   H2O + dGTP <=> Deoxyguanosine + Triphosphate  (cytosol_0)
   Genes: ACZ81_RS11250

27. ATP ADP phosphatransferase (rxn14003_c0)
   <=>
   Genes: ACZ81_RS13495

28. ATP GDP phosphotransferase (rxn00237_c0), EC 2.7.4.6
   ATP + GDP <=> ADP + GTP  (cytosol_0)
   Genes: ACZ81_RS13495

29. Adenosine 5'-monophosphate phosphohydrolase (rxn00132_c0), EC 3.1.3.5
   H2O + AMP => Phosphate + Adenosine  (cytosol_0)
   Genes: ACZ81_RS19360

30. Adenosine aminohydrolase (rxn01137_c0), EC 3.5.4.4
   H2O + H+ + Adenosine => NH3 + Inosine  (cytosol_0)
   Genes: ACZ81_RS07830 or ACZ81_RS14300 or ACZ81_RS07870 or ACZ81_RS15165

31. P1 P4 bis5 adenosyl tetraphosphate nucleotidebisphosphohydrolase (rxn00095_c0), EC 3.6.1.41
   H2O + AppppA => 2 ADP  (cytosol_0)
   Genes: ACZ81_RS03480

32. ATP dGDP phosphotransferase (rxn01353_c0), EC 2.7.4.6
   ADP + dGTP => ATP + dGDP  (cytosol_0)
   Genes: ACZ81_RS13495

33. ADPribose ribophosphohydrolase (rxn00775_c0), EC 3.6.1.-, 3.6.1.13, 3.6.1.21
   H2O + ADPribose => AMP + 2 H+ + ribose-5-phosphate  (cytosol_0)
   Genes: ACZ81_RS19365 or ACZ81_RS02940 or ACZ81_RS07115

34. 2 Deoxyadenosine 5 diphosphate oxidized thioredoxin 2 oxidoreductase (rxn05231_c0), EC 1.17.4.1
   ADP + trdrd => H2O + dADP + trdox  (cytosol_0)
   Genes: ACZ81_RS10705 or ACZ81_RS10700

35. ATP:sulfate adenylyltransferase (rxn00379_c0), EC 2.7.7.4
   ATP + Sulfate => PPi + APS  (cytosol_0)
   Genes: ACZ81_RS06095 or ACZ81_RS06080

36. ATP:adenylylsulfate 3'-phosphotransferase (rxn00361_c0), EC 2.7.1.25
   ATP + APS => ADP + 3-phosphoadenylylsulfate + H+  (cytosol_0)
   Genes: ACZ81_RS06090

37. GTP diphosphate lyase cyclizing 3 5 cyclic GMP forming (rxn00307_c0), EC 4.6.1.1, 4.6.1.2
   GTP => PPi + H+ + cGMP  (cytosol_0)
   Genes: ACZ81_RS09175 or ACZ81_RS14140 or ACZ81_RS01835

38. ATP GTP 3 diphosphotransferase (rxn00303_c0), EC 2.7.6.5
   ATP + GTP => AMP + 2 H+ + Guanosine 5'-triphosphate,3'-diphosphate  (cytosol_0)
   Genes: ACZ81_RS00545 or ACZ81_RS03560

39. Guanosine 3'-diphosphate 5'-triphosphate 5'-phosphohydrolase (rxn02449_c0), EC 3.6.1.11, 3.6.1.40
   H2O + Guanosine 5'-triphosphate,3'-diphosphate => Phosphate + H+ + Guanosine 3',5'-bis(diphosphate)  (cytosol_0)
   Genes: ACZ81_RS02275 or ACZ81_RS04010

40. guanosine 3 5 bisdiphosphate 3 diphosphohydrolase (rxn00242_c0), EC 3.1.7.2
   H2O + Guanosine 3',5'-bis(diphosphate) => PPi + GDP  (cytosol_0)
   Genes: ACZ81_RS00545

41. ATP diphosphate lyase cyclizing 3 5 cyclic AMP forming (rxn00065_c0), EC 4.6.1.1
   ATP => PPi + H+ + cAMP  (cytosol_0)
   Genes: ACZ81_RS14140 or ACZ81_RS01835 or ACZ81_RS09175

42. Adenosine 3',5'-phosphate 5'-nucleotidohydrolase (rxn00140_c0), EC 3.1.4.17, 3.1.4.53
   H2O + cAMP <=> AMP + H+  (cytosol_0)
   Genes: ACZ81_RS02950

43. 2'-Deoxyadenosine 5'-monophosphate phosphohydrolase (rxn01507_c0), EC 3.1.3.5
   H2O + dAMP => Phosphate + Deoxyadenosine  (cytosol_0)
   Genes: ACZ81_RS19360

44. Deoxyadenosine aminohydrolase (rxn01858_c0), EC 3.5.4.4
   H2O + H+ + Deoxyadenosine => NH3 + Deoxyinosine  (cytosol_0)
   Genes: ACZ81_RS07830 or ACZ81_RS15165 or ACZ81_RS07870 or ACZ81_RS14300

45. GTP diphosphohydrolase diphosphate forming (rxn00301_c0), EC 3.6.1.19, 3.6.1.8
   H2O + GTP => PPi + 2 H+ + GMP  (cytosol_0)
   Genes: ACZ81_RS03565

46. 2 Deoxyguanosine 5 diphosphate oxidized thioredoxin 2 oxidoreductase (rxn05233_c0), EC 1.17.4.1
   GDP + trdrd => H2O + dGDP + trdox  (cytosol_0)
   Genes: ACZ81_RS10700 or ACZ81_RS10705

47. ATP diphosphohydrolase diphosphate forming (rxn00063_c0), EC 3.6.1.8
   H2O + ATP => PPi + AMP + 2 H+  (cytosol_0)
   Genes: ACZ81_RS03565

48. 5-Hydroxyisourate amidohydrolase (rxn04453_c0), EC 3.5.2.17
   H2O + 5-Hydroxyisourate => H+ + 5-Hydroxy-2-oxo-4-ureido-2,5-dihydro-1H-imidazole-5-carboxylate  (cytosol_0)
   Genes: ACZ81_RS07785

49. rxn04457 (rxn04457_c0)
   5-Hydroxy-2-oxo-4-ureido-2,5-dihydro-1H-imidazole-5-carboxylate => CO2 + (R)-Allantoin  (cytosol_0)
   Genes: unknown gene

50. 2 oxo 4 hydroxy 4 carboxy 5 ureidoimidazoline decarboxylase (rxn04456_c0), EC 4.1.1.-
   5-Hydroxy-2-oxo-4-ureido-2,5-dihydro-1H-imidazole-5-carboxylate => CO2 + Allantoin  (cytosol_0)
   Genes: ACZ81_RS07790

51. 5-hydroxy-2-oxo-4-ureido-2,5-dihydro-1H-imidazole-5-carboxylate carboxy-lyase [(S)-allantoin-forming] (rxn24134_c0), EC 4.1.1.97
   H+ + 5-Hydroxy-2-oxo-4-ureido-2,5-dihydro-1H-imidazole-5-carboxylate => CO2 + (S)-(+)-allantoin  (cytosol_0)
   Genes: ACZ81_RS07790

52. allantoate amidinohydrolase (decarboxylating) (rxn01747_c0), EC 3.5.3.9
   H2O + 2 H+ + Allantoate => CO2 + NH3 + Ureidoglycine  (cytosol_0)
   Genes: ACZ81_RS07880

53. ATP dIDP phosphotransferase (rxn02517_c0), EC 2.7.4.6
   ATP + dIDP <=> ADP + dITP  (cytosol_0)
   Genes: ACZ81_RS13495

54. ATP dADP phosphotransferase (rxn00839_c0), EC 2.7.4.6
   ADP + dATP => ATP + dADP  (cytosol_0)
   Genes: ACZ81_RS13495

55. N6 1 2 dicarboxyethylAMP AMP lyase fumarate forming (rxn00800_c0), EC 4.3.2.2
   Adenylosuccinate <=> AMP + Fumarate  (cytosol_0)
   Genes: ACZ81_RS09180

56. 1 5 Phosphoribosyl 5 amino 4 N succinocarboxamide imidazole AMP lyase (rxn03136_c0), EC 4.3.2.2
   SAICAR <=> H+ + Fumarate + AICAR  (cytosol_0)
   Genes: ACZ81_RS09180

57. 1 5 Phosphoribosyl 5 amino 4 imidazolecarboxamide pyrophosphate phosphoribosyltransferase (rxn03039_c0), EC 2.4.2.7
   PPi + H+ + AICAR <=> PRPP + 5-Amino-4-imidazolecarboxyamide  (cytosol_0)
   Genes: ACZ81_RS12820

58. 5 phosphoribosylamine diphosphate phospho alpha D ribosyltransferase glutamate amidating (rxn00790_c0), EC 2.4.2.14
   H2O + L-Glutamine + PRPP => PPi + L-Glutamate + H+ + 5-Phosphoribosylamine  (cytosol_0)
   Genes: ACZ81_RS12265

59. 5-Phospho-D-ribosylamine:glycine ligase (ADP-forming) (rxn02895_c0), EC 6.3.4.13
   ATP + Glycine + 5-Phosphoribosylamine => ADP + Phosphate + H+ + GAR  (cytosol_0)
   Genes: ACZ81_RS19210

60. 10 Formyltetrahydrofolate 5 phosphoribosylglycinamide formyltransferase (rxn03004_c0), EC 2.1.2.2
   10-Formyltetrahydrofolate + GAR <=> H+ + Tetrahydrofolate + N-Formyl-GAR  (cytosol_0)
   Genes: ACZ81_RS10825

61. 10 Formyltetrahydrofolate 5 phosphoribosyl 5 amino 4 imidazolecarboxamide formyltransferase (rxn03137_c0), EC 2.1.2.3
   10-Formyltetrahydrofolate + AICAR <=> Tetrahydrofolate + FAICAR  (cytosol_0)
   Genes: ACZ81_RS19200

62. IMP 1,2-hydrolase (decyclizing) (rxn00832_c0), EC 2.1.2.3, 3.5.4.10
   H2O + IMP <=> FAICAR  (cytosol_0)
   Genes: ACZ81_RS19200

63. 5 Phosphoribosylformylglycinamide L glutamine amido ligase ADP forming (rxn03084_c0), EC 6.3.5.3
   H2O + ATP + L-Glutamine + N-Formyl-GAR => ADP + Phosphate + L-Glutamate + H+ + 5'-Phosphoribosylformylglycinamidine  (cytosol_0)
   Genes: ACZ81_RS04940

64. 2 Formamido N1 5 phosphoribosylacetamidine cyclo ligase ADP forming (rxn02937_c0), EC 6.3.3.1
   ATP + 5'-Phosphoribosylformylglycinamidine => ADP + Phosphate + H+ + AIR  (cytosol_0)
   Genes: ACZ81_RS10820

65. 5 amino 1 5 phospho D ribosylimidazole carbon dioxide ligase ADP forming (rxn05114_c0), EC 6.3.4.18
   ATP + H2CO3 + AIR => ADP + Phosphate + H+ + 5-phosphoribosyl-5-carboxyaminoimidazole  (cytosol_0)
   Genes: ACZ81_RS02315

66. 5-carboxyamino-1-(5-phospho-D-ribosyl)imidazole carboxymutase (rxn05115_c0), EC 5.4.99.18
   5-phosphoribosyl-5-carboxyaminoimidazole <=> 5'-Phosphoribosyl-4-carboxy-5-aminoimidazole  (cytosol_0)
   Genes: ACZ81_RS02310

67. 1 5 Phosphoribosyl 5 amino 4 carboxyimidazole L aspartate ligase ADP forming (rxn03147_c0), EC 6.3.2.6
   ATP + L-Aspartate + 5'-Phosphoribosyl-4-carboxy-5-aminoimidazole => ADP + Phosphate + H+ + SAICAR  (cytosol_0)
   Genes: ACZ81_RS10750

68. Inosine 5'-triphosphate pyrophosphohydrolase (rxn00514_c0), EC 3.6.1.-, 3.6.1.19, 3.6.1.8
   H2O + ITP => PPi + 2 H+ + IMP  (cytosol_0)
   Genes: ACZ81_RS03565

69. IMP:L-aspartate ligase (GDP-forming) (rxn00838_c0), EC 6.3.4.4
   GTP + L-Aspartate + IMP => Phosphate + GDP + 2 H+ + Adenylosuccinate  (cytosol_0)
   Genes: ACZ81_RS02370

70. Inosine 5'-monophosphate phosphohydrolase (rxn00831_c0), EC 3.1.3.5, 3.1.3.99
   H2O + IMP => Phosphate + Inosine  (cytosol_0)
   Genes: ACZ81_RS19360

71. ATP IDP phosphotransferase (rxn00515_c0), EC 2.7.4.6
   ATP + IDP <=> ADP + ITP  (cytosol_0)
   Genes: ACZ81_RS13495

72. ITP phosphohydrolase (rxn00513_c0), EC 3.6.1.-, 3.6.1.15, 3.6.1.5
   H2O + ITP => Phosphate + H+ + IDP  (cytosol_0)
   Genes: ACZ81_RS19355

Genes: ACZ81_RS03565, ACZ81_RS05325, ACZ81_RS09180, ACZ81_RS12820, ACZ81_RS14180, ACZ81_RS07800, ACZ81_RS07805, ACZ81_RS04510, ACZ81_RS02950, ACZ81_RS06090, ACZ81_RS00545, ACZ81_RS12780, ACZ81_RS15165, ACZ81_RS07830, ACZ81_RS19360, ACZ81_RS04755, ACZ81_RS11765, ACZ81_RS13425, ACZ81_RS02275, ACZ81_RS04010, ACZ81_RS13495, ACZ81_RS12265, ACZ81_RS02370, ACZ81_RS11250, ACZ81_RS03480, ACZ81_RS00535, ACZ81_RS10750, ACZ81_RS19200, ACZ81_RS02310, ACZ81_RS19365, ACZ81_RS02940, ACZ81_RS07115, ACZ81_RS19210, ACZ81_RS10705, ACZ81_RS10700, ACZ81_RS06095, ACZ81_RS06080, ACZ81_RS09175, ACZ81_RS14140, ACZ81_RS01835, ACZ81_RS03560, ACZ81_RS07790, ACZ81_RS10820, ACZ81_RS13430, ACZ81_RS04940, ACZ81_RS19355, ACZ81_RS07785, ACZ81_RS07780, ACZ81_RS07880, ACZ81_RS02315, ACZ81_RS10825, ACZ81_RS07870, ACZ81_RS14300